Cardiolipin Biosynthesis CL(16:1(9Z)/22:5(7Z,10Z,13Z,16Z,19Z)/22:5(4Z,7Z,10Z,13Z,16Z)/22:5(7Z,10Z,13Z,16Z,19Z)) (SMP0069329, PW070342)

Organism: Mus musculus
Category: Metabolic

Summary
Cardiolipin (CL) is an important component of the inner mitochondrial membrane where it constitutes about 20% of the total lipid composition. It is essential for the optimal function of numerous enzymes that are involved in mitochondrial energy metabolism (Wikipedia). Cardiolipin biosynthesis occurs mainly in the mitochondria, but there also exists an alternative synthesis route for CDP-diacylglycerol that takes place in the endoplasmic reticulum. This second route may supplement this pathway. All membrane-localized enzymes are coloured dark green in the image. First, dihydroxyacetone phosphate (or glycerone phosphate) from glycolysis is used by the cytosolic enzyme glycerol-3-phosphate dehydrogenase [NAD(+)] to synthesize sn-glycerol 3-phosphate. Second, the mitochondrial outer membrane enzyme glycerol-3-phosphate acyltransferase esterifies an acyl-group to the sn-1 position of sn-glycerol 3-phosphate to form 1-acyl-sn-glycerol 3-phosphate (lysophosphatidic acid or LPA). Third, the enzyme 1-acyl-sn-glycerol-3-phosphate acyltransferase converts LPA into phosphatidic acid (PA or 1,2-diacyl-sn-glycerol 3-phosphate) by esterifying an acyl-group to the sn-2 position of the glycerol backbone. PA is then transferred to the inner mitochondrial membrane to continue cardiolipin synthesis. Fourth, magnesium-dependent phosphatidate cytidylyltransferase catalyzes the conversion of PA into CDP-diacylglycerol. Fifth, CDP-diacylglycerol--glycerol-3-phosphate 3-phosphatidyltransferase synthesizes phosphatidylglycerophosphate (PGP). Sixth, phosphatidylglycerophosphatase and protein-tyrosine phosphatase dephosphorylates PGP to form phosphatidylglycerol (PG). Last, cardiolipin synthase catalyzes the synthesis of cardiolipin by transferring a phosphatidyl group from a second CDP-diacylglycerol to PG. It requires a divalent metal cation cofactor.

Reactions and transport
1. NADH + Dihydroxyacetone phosphate + Hydrogen Ion => NAD + Glycerol 3-phosphate; enzyme: Glycerol-3-phosphate dehydrogenase [NAD(+)], cytoplasmic (Gpd1)
2. Palmitoleyl-CoA + Glycerol 3-phosphate => Coenzyme A + LPA(16:1(9Z)/0:0); enzyme: Glycerol-3-phosphate acyltransferase 1, mitochondrial (Gpam)
3. Clupanodonoyl-CoA + LPA(16:1(9Z)/0:0) => Coenzyme A + PA(16:1(9Z)/22:5(7Z,10Z,13Z,16Z,19Z)); enzyme: 1-acyl-sn-glycerol-3-phosphate acyltransferase epsilon (Agpat5)
4. Transport: PA(16:1(9Z)/22:5(7Z,10Z,13Z,16Z,19Z)) [Mitochondrial Outer Membrane] => PA(16:1(9Z)/22:5(7Z,10Z,13Z,16Z,19Z)) [Mitochondrial Inner Membrane]
5. PA(16:1(9Z)/22:5(7Z,10Z,13Z,16Z,19Z)) + Cytidine triphosphate => Pyrophosphate + CDP-DG(16:1(9Z)/22:5(7Z,10Z,13Z,16Z,19Z)); enzyme: Phosphatidate cytidylyltransferase 2 (Cds2); EC 2.7.7.41
6. Glycerol 3-phosphate + CDP-DG(16:1(9Z)/22:5(7Z,10Z,13Z,16Z,19Z)) => Cytidine monophosphate + PGP(16:1(9Z)/22:5(7Z,10Z,13Z,16Z,19Z)); enzyme: CDP-diacylglycerol--glycerol-3-phosphate 3-phosphatidyltransferase, mitochondrial (Pgs1); EC 2.7.8.5
7. PGP(16:1(9Z)/22:5(7Z,10Z,13Z,16Z,19Z)) + Water => PG(16:1(9Z)/22:5(7Z,10Z,13Z,16Z,19Z)) + Phosphate; enzyme: Phosphatidylglycerophosphatase and protein-tyrosine phosphatase 1 (Ptpmt1)
8. PG(16:1(9Z)/22:5(7Z,10Z,13Z,16Z,19Z)) + CDP-DG(22:5(4Z,7Z,10Z,13Z,16Z)/22:5(7Z,10Z,13Z,16Z,19Z)) => Cytidine monophosphate + CL(16:1(9Z)/22:5(7Z,10Z,13Z,16Z,19Z)/22:5(4Z,7Z,10Z,13Z,16Z)/22:5(7Z,10Z,13Z,16Z,19Z)); enzyme: Cardiolipin synthase (CMP-forming) (Crls1)

Linked pathways
Glycolysis via Dihydroxyacetone phosphate

Proteins
Glycerol-3-phosphate acyltransferase 1, mitochondrial (Gpam, Q61586); Phosphatidylglycerophosphatase and protein-tyrosine phosphatase 1 (Ptpmt1, Q66GT5); CDP-diacylglycerol--glycerol-3-phosphate 3-phosphatidyltransferase, mitochondrial (Pgs1, Q8BHF7); Phosphatidate cytidylyltransferase 2 (Cds2, Q99L43); 1-acyl-sn-glycerol-3-phosphate acyltransferase epsilon (Agpat5, Q9D1E8); Cardiolipin synthase (CMP-forming) (Crls1, Q80ZM8); Glycerol-3-phosphate dehydrogenase [NAD(+)], cytoplasmic (Gpd1, P13707)

Metabolites
CDP-DG(16:1(9Z)/22:5(7Z,10Z,13Z,16Z,19Z)); CDP-DG(22:5(4Z,7Z,10Z,13Z,16Z)/22:5(7Z,10Z,13Z,16Z,19Z)); CL(16:1(9Z)/22:5(7Z,10Z,13Z,16Z,19Z)/22:5(4Z,7Z,10Z,13Z,16Z)/22:5(7Z,10Z,13Z,16Z,19Z)); Clupanodonoyl-CoA; Coenzyme A; Cytidine monophosphate; Cytidine triphosphate; Dihydroxyacetone phosphate; Glycerol 3-phosphate; Hydrogen Ion; LPA(16:1(9Z)/0:0); NAD; NADH; PA(16:1(9Z)/22:5(7Z,10Z,13Z,16Z,19Z)); PG(16:1(9Z)/22:5(7Z,10Z,13Z,16Z,19Z)); PGP(16:1(9Z)/22:5(7Z,10Z,13Z,16Z,19Z)); Palmitoleyl-CoA; Phosphate; Pyrophosphate; Water